EMBL GEMs Sinorhizobium fredii HH103: PHAs Metabolism
Organism: Sinorhizobium fredii HH103
14 reactions and 1 gene.
The model file names no subsystems; reactions are grouped by the subsystem or pathway that their identifiers have in BiGG, VMH, KEGG or MetaCyc, so a group may be only a fragment of its pathway.

- Coenzyme A + C10:0-Medium-chain length Polyhydroxyalkanoate. → (R)-Hydroxydecanoyl-CoA + Medium-chain length Polyhydroxyalkanoate growing. in the cytosol. DPHAPC100, no gene assigned.
- (R)-Hydroxydecanoyl-CoA + Medium-chain length Polyhydroxyalkanoate growing. → Coenzyme A + C10:0-Medium-chain length Polyhydroxyalkanoate. in the cytosol. PHAPC100, encoded by WP_041409332.1.
- (R)-3-Hydroxydodecanoyl-CoA + Medium-chain length Polyhydroxyalkanoate growing. → Coenzyme A + C12:0-Medium-chain length Polyhydroxyalkanoate. in the cytosol. PHAPC120, encoded by WP_041409332.1.
- Coenzyme A + C12:0-Medium-chain length Polyhydroxyalkanoate. → (R)-3-Hydroxydodecanoyl-CoA + Medium-chain length Polyhydroxyalkanoate growing. in the cytosol. DPHAPC120, no gene assigned.
- (R)-Hydroxydodecanoyl-5-en-CoA + Medium-chain length Polyhydroxyalkanoate growing. → Coenzyme A + C12:1-Medium-chain length Polyhydroxyalkanoate. in the cytosol. PHAPC121, encoded by WP_041409332.1.
- Coenzyme A + C12:1-Medium-chain length Polyhydroxyalkanoate. → (R)-Hydroxydodecanoyl-5-en-CoA + Medium-chain length Polyhydroxyalkanoate growing. in the cytosol. DPHAPC121, no gene assigned.
- (R)-3-hydroxytetradecanoyl-coa + Medium-chain length Polyhydroxyalkanoate growing. → Coenzyme A + C14:0-Medium-chain length Polyhydroxyalkanoate. in the cytosol. PHAPC140, encoded by WP_041409332.1.
- Coenzyme A + C14:0-Medium-chain length Polyhydroxyalkanoate. → (R)-3-hydroxytetradecanoyl-coa + Medium-chain length Polyhydroxyalkanoate growing. in the cytosol. DPHAPC140, no gene assigned.
- (R)-3-hydroxy-cis-myristol-7-eoyl-CoA + Medium-chain length Polyhydroxyalkanoate growing. → Coenzyme A + C14:1-Medium-chain length Polyhydroxyalkanoate. in the cytosol. PHAPC141, encoded by WP_041409332.1.
- Coenzyme A + C14:1-Medium-chain length Polyhydroxyalkanoate. → (R)-3-hydroxy-cis-myristol-7-eoyl-CoA + Medium-chain length Polyhydroxyalkanoate growing. in the cytosol. DPHAPC141, no gene assigned.
- (R)-Hydroxyhexanoyl-CoA + Medium-chain length Polyhydroxyalkanoate growing. → Coenzyme A + C6:0-Medium-chain length Polyhydroxyalkanoate in the cytosol. PHAPC60, encoded by WP_041409332.1.
- Coenzyme A + C6:0-Medium-chain length Polyhydroxyalkanoate → (R)-Hydroxyhexanoyl-CoA + Medium-chain length Polyhydroxyalkanoate growing. in the cytosol. DPHAPC60, no gene assigned.
- (R)-Hydroxyoctanoyl-CoA + Medium-chain length Polyhydroxyalkanoate growing. → Coenzyme A + C8:0-Medium-chain length Polyhydroxyalkanoate. in the cytosol. PHAPC80, encoded by WP_041409332.1.
- Coenzyme A + C8:0-Medium-chain length Polyhydroxyalkanoate. → (R)-Hydroxyoctanoyl-CoA + Medium-chain length Polyhydroxyalkanoate growing. in the cytosol. DPHAPC80, no gene assigned.